Pathway: Metabolic pathways - Cupriavidus oxalaticus (part 1 of 11)
KEGG pathway cox01100
Organism: Cupriavidus oxalaticus (Prokaryotes > Bacteria > Betaproteobacteria > Cupriavidus)
Genes are placed on KEGG's reference pathway by orthology. The organism may not use every step.
Class: Pathway map

## Fatty acid biosynthesis, elongation (module M00083, complete in this genome)
1) Acetyl-[acyl-carrier protein] + Malonyl-[acyl-carrier protein] <=> Acetoacetyl-[acp]. Acetyl-[acyl-carrier protein] + Malonyl-[acyl-carrier protein] <=> Acetoacetyl-[acp] + CO2 + Acyl-carrier protein (R04355, EC 2.3.1.179, 2.3.1.41). Catalysed by 3-oxoacyl-[acyl-carrier-protein] synthase I: E0W60_02265; 3-oxoacyl-[acyl-carrier-protein] synthase II: fabF (E0W60_22160).
2) Acetoacetyl-[acp] <=> (3R)-3-Hydroxybutanoyl-[acyl-carrier protein]. (3R)-3-Hydroxybutanoyl-[acyl-carrier protein] + NADP+ <=> Acetoacetyl-[acp] + NADPH + H+ (R04533, EC 1.1.1.100). Catalysed by 3-oxoacyl-[acyl-carrier protein] reductase: fabG (E0W60_05775), E0W60_06960, E0W60_08275, E0W60_09645, E0W60_10230, E0W60_14225, E0W60_14805, E0W60_16420, E0W60_18570, fabG (E0W60_22170), fabG (E0W60_24905), E0W60_28725, E0W60_29175, E0W60_30115, E0W60_30515, E0W60_31760, E0W60_34800.
3) (3R)-3-Hydroxybutanoyl-[acyl-carrier protein] <=> But-2-enoyl-[acyl-carrier protein]. (3R)-3-Hydroxybutanoyl-[acyl-carrier protein] <=> But-2-enoyl-[acyl-carrier protein] + H2O (R04428, EC 4.2.1.59). Catalysed by 3-hydroxyacyl-[acyl-carrier-protein] dehydratase: fabZ (E0W60_19905).
4) But-2-enoyl-[acyl-carrier protein] <=> Butyryl-[acp]. Butyryl-[acp] + NAD+ <=> But-2-enoyl-[acyl-carrier protein] + NADH + H+ (R04429, EC 1.3.1.9). Catalysed by enoyl-[acyl-carrier protein] reductase I: fabI (E0W60_13850), fabI (E0W60_21540), fabI (E0W60_31100). Alternatively: Butyryl-[acp] + NADP+ <=> But-2-enoyl-[acyl-carrier protein] + NADPH + H+ (R04430, EC 1.3.1.10). Catalysed by enoyl-[acyl-carrier protein] reductase I: fabI.
5) Butyryl-[acp] + Malonyl-[acyl-carrier protein] <=> 3-Oxohexanoyl-[acp]. Butyryl-[acp] + Malonyl-[acyl-carrier protein] <=> 3-Oxohexanoyl-[acp] + CO2 + Acyl-carrier protein (R04952, EC 2.3.1.179, 2.3.1.41). Catalysed by 3-oxoacyl-[acyl-carrier-protein] synthase I: E0W60_02265; 3-oxoacyl-[acyl-carrier-protein] synthase II: fabF.
6) 3-Oxohexanoyl-[acp] <=> (3R)-3-Hydroxyhexanoyl-[acyl-carrier protein]. (3R)-3-Hydroxyhexanoyl-[acyl-carrier protein] + NADP+ <=> 3-Oxohexanoyl-[acp] + NADPH + H+ (R04953, EC 1.1.1.100). Catalysed by 3-oxoacyl-[acyl-carrier protein] reductase: fabG, E0W60_06960, E0W60_08275, E0W60_09645, E0W60_10230, E0W60_14225, E0W60_14805, E0W60_16420, E0W60_18570, E0W60_28725, E0W60_29175, E0W60_30115, E0W60_30515, E0W60_31760, E0W60_34800.
7) (3R)-3-Hydroxyhexanoyl-[acyl-carrier protein] <=> trans-Hex-2-enoyl-[acp]. (3R)-3-Hydroxyhexanoyl-[acyl-carrier protein] <=> trans-Hex-2-enoyl-[acp] + H2O (R04954, EC 4.2.1.59). Catalysed by 3-hydroxyacyl-[acyl-carrier-protein] dehydratase: fabZ.
8) trans-Hex-2-enoyl-[acp] <=> Hexanoyl-[acp]. Hexanoyl-[acp] + NAD+ <=> trans-Hex-2-enoyl-[acp] + NADH + H+ (R04955, EC 1.3.1.9). Catalysed by enoyl-[acyl-carrier protein] reductase I: fabI. Alternatively: Hexanoyl-[acp] + NADP+ <=> trans-Hex-2-enoyl-[acp] + NADPH + H+ (R04956, EC 1.3.1.10). Catalysed by enoyl-[acyl-carrier protein] reductase I: fabI.
9) Hexanoyl-[acp] + Malonyl-[acyl-carrier protein] <=> 3-Oxooctanoyl-[acp]. Hexanoyl-[acp] + Malonyl-[acyl-carrier protein] <=> 3-Oxooctanoyl-[acp] + CO2 + Acyl-carrier protein (R04957, EC 2.3.1.179, 2.3.1.41). Catalysed by 3-oxoacyl-[acyl-carrier-protein] synthase I: E0W60_02265; 3-oxoacyl-[acyl-carrier-protein] synthase II: fabF.
10) 3-Oxooctanoyl-[acp] <=> (3R)-3-Hydroxyoctanoyl-[acyl-carrier protein]. (3R)-3-Hydroxyoctanoyl-[acyl-carrier protein] + NADP+ <=> 3-Oxooctanoyl-[acp] + NADPH + H+ (R04536, EC 1.1.1.100). Catalysed by 3-oxoacyl-[acyl-carrier protein] reductase: fabG, E0W60_06960, E0W60_08275, E0W60_09645, E0W60_10230, E0W60_14225, E0W60_14805, E0W60_16420, E0W60_18570, E0W60_28725, E0W60_29175, E0W60_30115, E0W60_30515, E0W60_31760, E0W60_34800.
11) (3R)-3-Hydroxyoctanoyl-[acyl-carrier protein] <=> trans-Oct-2-enoyl-[acp]. (3R)-3-Hydroxyoctanoyl-[acyl-carrier protein] <=> trans-Oct-2-enoyl-[acp] + H2O (R04537, EC 4.2.1.59). Catalysed by 3-hydroxyacyl-[acyl-carrier-protein] dehydratase: fabZ.
12) trans-Oct-2-enoyl-[acp] <=> Octanoyl-[acp]. Octanoyl-[acp] + NAD+ <=> trans-Oct-2-enoyl-[acp] + NADH + H+ (R04958, EC 1.3.1.9). Catalysed by enoyl-[acyl-carrier protein] reductase I: fabI. Alternatively: Octanoyl-[acp] + NADP+ <=> trans-Oct-2-enoyl-[acp] + NADPH + H+ (R04959, EC 1.3.1.10). Catalysed by enoyl-[acyl-carrier protein] reductase I: fabI.
13) Octanoyl-[acp] + Malonyl-[acyl-carrier protein] <=> 3-Oxodecanoyl-[acp]. Octanoyl-[acp] + Malonyl-[acyl-carrier protein] <=> 3-Oxodecanoyl-[acp] + CO2 + Acyl-carrier protein (R04960, EC 2.3.1.179, 2.3.1.41). Catalysed by 3-oxoacyl-[acyl-carrier-protein] synthase I: E0W60_02265; 3-oxoacyl-[acyl-carrier-protein] synthase II: fabF.
14) 3-Oxodecanoyl-[acp] <=> (3R)-3-Hydroxydecanoyl-[acyl-carrier protein]. (3R)-3-Hydroxydecanoyl-[acyl-carrier protein] + NADP+ <=> 3-Oxodecanoyl-[acp] + NADPH (R04534, EC 1.1.1.100). Catalysed by 3-oxoacyl-[acyl-carrier protein] reductase: fabG, E0W60_06960, E0W60_08275, E0W60_09645, E0W60_10230, E0W60_14225, E0W60_14805, E0W60_16420, E0W60_18570, E0W60_28725, E0W60_29175, E0W60_30115, E0W60_30515, E0W60_31760, E0W60_34800.
15) (3R)-3-Hydroxydecanoyl-[acyl-carrier protein] <=> trans-Dec-2-enoyl-[acp]. (3R)-3-Hydroxydecanoyl-[acyl-carrier protein] <=> trans-Dec-2-enoyl-[acp] + H2O (R04535, EC 4.2.1.59). Catalysed by 3-hydroxyacyl-[acyl-carrier-protein] dehydratase: fabZ.
16) trans-Dec-2-enoyl-[acp] <=> Decanoyl-[acp]. Decanoyl-[acp] + NAD+ <=> trans-Dec-2-enoyl-[acp] + NADH + H+ (R04961, EC 1.3.1.9). Catalysed by enoyl-[acyl-carrier protein] reductase I: fabI. Alternatively: Decanoyl-[acp] + NADP+ <=> trans-Dec-2-enoyl-[acp] + NADPH + H+ (R04962, EC 1.3.1.10). Catalysed by enoyl-[acyl-carrier protein] reductase I: fabI.
17) Decanoyl-[acp] + Malonyl-[acyl-carrier protein] <=> 3-Oxododecanoyl-[acp]. Decanoyl-[acp] + Malonyl-[acyl-carrier protein] <=> 3-Oxododecanoyl-[acp] + CO2 + Acyl-carrier protein (R04963, EC 2.3.1.179, 2.3.1.41). Catalysed by 3-oxoacyl-[acyl-carrier-protein] synthase I: E0W60_02265; 3-oxoacyl-[acyl-carrier-protein] synthase II: fabF.
18) 3-Oxododecanoyl-[acp] <=> (3R)-3-Hydroxydodecanoyl-[acyl-carrier protein]. (3R)-3-Hydroxydodecanoyl-[acyl-carrier protein] + NADP+ <=> 3-Oxododecanoyl-[acp] + NADPH + H+ (R04964, EC 1.1.1.100). Catalysed by 3-oxoacyl-[acyl-carrier protein] reductase: fabG, E0W60_06960, E0W60_08275, E0W60_09645, E0W60_10230, E0W60_14225, E0W60_14805, E0W60_16420, E0W60_18570, E0W60_28725, E0W60_29175, E0W60_30115, E0W60_30515, E0W60_31760, E0W60_34800.
19) (3R)-3-Hydroxydodecanoyl-[acyl-carrier protein] <=> trans-Dodec-2-enoyl-[acp]. (3R)-3-Hydroxydodecanoyl-[acyl-carrier protein] <=> trans-Dodec-2-enoyl-[acp] + H2O (R04965, EC 4.2.1.59). Catalysed by 3-hydroxyacyl-[acyl-carrier-protein] dehydratase: fabZ.
20) trans-Dodec-2-enoyl-[acp] <=> Dodecanoyl-[acyl-carrier protein]. Dodecanoyl-[acyl-carrier protein] + NAD+ <=> trans-Dodec-2-enoyl-[acp] + NADH + H+ (R04724, EC 1.3.1.9). Catalysed by enoyl-[acyl-carrier protein] reductase I: fabI. Alternatively: Dodecanoyl-[acyl-carrier protein] + NADP+ <=> trans-Dodec-2-enoyl-[acp] + NADPH + H+ (R04725, EC 1.3.1.10). Catalysed by enoyl-[acyl-carrier protein] reductase I: fabI.
21) Dodecanoyl-[acyl-carrier protein] + Malonyl-[acyl-carrier protein] <=> 3-Oxotetradecanoyl-[acp]. Dodecanoyl-[acyl-carrier protein] + Malonyl-[acyl-carrier protein] <=> 3-Oxotetradecanoyl-[acp] + CO2 + Acyl-carrier protein (R04726, EC 2.3.1.179, 2.3.1.41). Catalysed by 3-oxoacyl-[acyl-carrier-protein] synthase I: E0W60_02265; 3-oxoacyl-[acyl-carrier-protein] synthase II: fabF.
22) 3-Oxotetradecanoyl-[acp] <=> (3R)-3-Hydroxytetradecanoyl-[acyl-carrier protein]. (3R)-3-Hydroxytetradecanoyl-[acyl-carrier protein] + NADP+ <=> 3-Oxotetradecanoyl-[acp] + NADPH + H+ (R04566, EC 1.1.1.100). Catalysed by 3-oxoacyl-[acyl-carrier protein] reductase: fabG, E0W60_06960, E0W60_08275, E0W60_09645, E0W60_10230, E0W60_14225, E0W60_14805, E0W60_16420, E0W60_18570, E0W60_28725, E0W60_29175, E0W60_30115, E0W60_30515, E0W60_31760, E0W60_34800.
23) (3R)-3-Hydroxytetradecanoyl-[acyl-carrier protein] <=> trans-Tetradec-2-enoyl-[acp]. (3R)-3-Hydroxytetradecanoyl-[acyl-carrier protein] <=> trans-Tetradec-2-enoyl-[acp] + H2O (R04568, EC 4.2.1.59). Catalysed by 3-hydroxyacyl-[acyl-carrier-protein] dehydratase: fabZ.
24) trans-Tetradec-2-enoyl-[acp] <=> Tetradecanoyl-[acp]. Tetradecanoyl-[acp] + NAD+ <=> trans-Tetradec-2-enoyl-[acp] + NADH + H+ (R04966, EC 1.3.1.9). Catalysed by enoyl-[acyl-carrier protein] reductase I: fabI. Alternatively: Tetradecanoyl-[acp] + NADP+ <=> trans-Tetradec-2-enoyl-[acp] + NADPH + H+ (R04967, EC 1.3.1.10). Catalysed by enoyl-[acyl-carrier protein] reductase I: fabI.
25) Tetradecanoyl-[acp] + Malonyl-[acyl-carrier protein] <=> 3-Oxohexadecanoyl-[acp]. Tetradecanoyl-[acp] + Malonyl-[acyl-carrier protein] <=> 3-Oxohexadecanoyl-[acp] + CO2 + Acyl-carrier protein (R04968, EC 2.3.1.179, 2.3.1.41). Catalysed by 3-oxoacyl-[acyl-carrier-protein] synthase I: E0W60_02265; 3-oxoacyl-[acyl-carrier-protein] synthase II: fabF.
26) 3-Oxohexadecanoyl-[acp] <=> (3R)-3-Hydroxypalmitoyl-[acyl-carrier protein]. (3R)-3-Hydroxypalmitoyl-[acyl-carrier protein] + NADP+ <=> 3-Oxohexadecanoyl-[acp] + NADPH + H+ (R04543, EC 1.1.1.100). Catalysed by 3-oxoacyl-[acyl-carrier protein] reductase: fabG, E0W60_06960, E0W60_08275, E0W60_09645, E0W60_10230, E0W60_14225, E0W60_14805, E0W60_16420, E0W60_18570, E0W60_28725, E0W60_29175, E0W60_30115, E0W60_30515, E0W60_31760, E0W60_34800.
27) (3R)-3-Hydroxypalmitoyl-[acyl-carrier protein] <=> trans-Hexadec-2-enoyl-[acp]. (3R)-3-Hydroxypalmitoyl-[acyl-carrier protein] <=> trans-Hexadec-2-enoyl-[acp] + H2O (R04544, EC 4.2.1.59). Catalysed by 3-hydroxyacyl-[acyl-carrier-protein] dehydratase: fabZ.
28) trans-Hexadec-2-enoyl-[acp] <=> Hexadecanoyl-[acp]. Hexadecanoyl-[acp] + NAD+ <=> trans-Hexadec-2-enoyl-[acp] + NADH + H+ (R04969, EC 1.3.1.9). Catalysed by enoyl-[acyl-carrier protein] reductase I: fabI. Alternatively: Hexadecanoyl-[acp] + NADP+ <=> trans-Hexadec-2-enoyl-[acp] + NADPH + H+ (R04970, EC 1.3.1.10). Catalysed by enoyl-[acyl-carrier protein] reductase I: fabI.

## beta-Oxidation (module M00087, complete in this genome)
1) Palmitoyl-CoA <=> trans-Hexadec-2-enoyl-CoA. Palmitoyl-CoA + FAD <=> trans-Hexadec-2-enoyl-CoA + FADH2 (R01279, EC 1.3.8.7, 1.3.8.8). Catalysed by acyl-CoA dehydrogenase: E0W60_00865, E0W60_00910, E0W60_06110, E0W60_08375, E0W60_08455, E0W60_10020, E0W60_15675, E0W60_17880, E0W60_21740, E0W60_22310, E0W60_30495, E0W60_30545, E0W60_34955; long-chain-acyl-CoA dehydrogenase: E0W60_07915, E0W60_08435.
2) trans-Hexadec-2-enoyl-CoA <=> (S)-3-Hydroxyhexadecanoyl-CoA. (S)-3-Hydroxyhexadecanoyl-CoA <=> trans-Hexadec-2-enoyl-CoA + H2O (R04738, EC 4.2.1.17). Catalysed by enoyl-CoA hydratase: E0W60_25590.
3) (S)-3-Hydroxyhexadecanoyl-CoA <=> 3-Oxopalmitoyl-CoA. (S)-3-Hydroxyhexadecanoyl-CoA + NAD+ <=> 3-Oxopalmitoyl-CoA + NADH + H+ (R04737, EC 1.1.1.35). Catalysed by 3-hydroxyacyl-CoA dehydrogenase: E0W60_00725, E0W60_12890, E0W60_17440, E0W60_20480.
4) 3-Oxopalmitoyl-CoA <=> Tetradecanoyl-CoA + Acetyl-CoA. Tetradecanoyl-CoA + Acetyl-CoA <=> CoA + 3-Oxopalmitoyl-CoA (R03991, EC 2.3.1.16). Catalysed by acetyl-CoA acyltransferase: E0W60_12895, E0W60_19160.
5) Tetradecanoyl-CoA <=> trans-Tetradec-2-enoyl-CoA. Tetradecanoyl-CoA + FAD <=> trans-Tetradec-2-enoyl-CoA + FADH2 (R03990, EC 1.3.8.7, 1.3.8.8). Catalysed by acyl-CoA dehydrogenase: E0W60_00865, E0W60_00910, E0W60_06110, E0W60_08375, E0W60_08455, E0W60_10020, E0W60_15675, E0W60_17880, E0W60_21740, E0W60_22310, E0W60_30495, E0W60_30545, E0W60_34955; long-chain-acyl-CoA dehydrogenase: E0W60_07915, E0W60_08435.
6) trans-Tetradec-2-enoyl-CoA <=> (S)-3-Hydroxytetradecanoyl-CoA. (S)-3-Hydroxytetradecanoyl-CoA <=> trans-Tetradec-2-enoyl-CoA + H2O (R04740, EC 4.2.1.17). Catalysed by enoyl-CoA hydratase: E0W60_25590.
7) (S)-3-Hydroxytetradecanoyl-CoA <=> 3-Oxotetradecanoyl-CoA. (S)-3-Hydroxytetradecanoyl-CoA + NAD+ <=> 3-Oxotetradecanoyl-CoA + NADH (R04739, EC 1.1.1.35). Catalysed by 3-hydroxyacyl-CoA dehydrogenase: E0W60_00725, E0W60_12890, E0W60_17440, E0W60_20480.
8) 3-Oxotetradecanoyl-CoA <=> Lauroyl-CoA + Acetyl-CoA. Lauroyl-CoA + Acetyl-CoA <=> CoA + 3-Oxotetradecanoyl-CoA (R03858, EC 2.3.1.16). Catalysed by acetyl-CoA acyltransferase: E0W60_12895, E0W60_19160.
9) Lauroyl-CoA <=> 2-trans-Dodecenoyl-CoA. Lauroyl-CoA + FAD <=> 2-trans-Dodecenoyl-CoA + FADH2 (R03857, EC 1.3.8.7, 1.3.8.8). Catalysed by acyl-CoA dehydrogenase: E0W60_00865, E0W60_00910, E0W60_06110, E0W60_08375, E0W60_08455, E0W60_10020, E0W60_15675, E0W60_17880, E0W60_21740, E0W60_22310, E0W60_30495, E0W60_30545, E0W60_34955; long-chain-acyl-CoA dehydrogenase: E0W60_07915, E0W60_08435.
10) 2-trans-Dodecenoyl-CoA <=> (S)-3-Hydroxydodecanoyl-CoA. (S)-3-Hydroxydodecanoyl-CoA <=> 2-trans-Dodecenoyl-CoA + H2O (R04170, EC 4.2.1.17). Catalysed by enoyl-CoA hydratase: E0W60_25590.
11) (S)-3-Hydroxydodecanoyl-CoA <=> 3-Oxododecanoyl-CoA. (S)-3-Hydroxydodecanoyl-CoA + NAD+ <=> 3-Oxododecanoyl-CoA + NADH + H+ (R04741, EC 1.1.1.35). Catalysed by 3-hydroxyacyl-CoA dehydrogenase: E0W60_00725, E0W60_12890, E0W60_17440, E0W60_20480.
12) 3-Oxododecanoyl-CoA <=> Decanoyl-CoA + Acetyl-CoA. Decanoyl-CoA + Acetyl-CoA <=> CoA + 3-Oxododecanoyl-CoA (R04742, EC 2.3.1.16). Catalysed by acetyl-CoA acyltransferase: E0W60_12895, E0W60_19160.
13) Decanoyl-CoA <=> trans-Dec-2-enoyl-CoA. Decanoyl-CoA + FAD <=> trans-Dec-2-enoyl-CoA + FADH2 (R04754, EC 1.3.8.7, 1.3.8.8). Catalysed by acyl-CoA dehydrogenase: E0W60_00865, E0W60_00910, E0W60_06110, E0W60_08375, E0W60_08455, E0W60_10020, E0W60_15675, E0W60_17880, E0W60_21740, E0W60_22310, E0W60_30495, E0W60_30545, E0W60_34955; long-chain-acyl-CoA dehydrogenase: E0W60_07915, E0W60_08435.
14) trans-Dec-2-enoyl-CoA <=> (S)-Hydroxydecanoyl-CoA. (S)-Hydroxydecanoyl-CoA <=> trans-Dec-2-enoyl-CoA + H2O (R04744, EC 4.2.1.17). Catalysed by enoyl-CoA hydratase: E0W60_25590.
15) (S)-Hydroxydecanoyl-CoA <=> 3-Oxodecanoyl-CoA. (S)-Hydroxydecanoyl-CoA + NAD+ <=> 3-Oxodecanoyl-CoA + NADH + H+ (R04743, EC 1.1.1.35). Catalysed by 3-hydroxyacyl-CoA dehydrogenase: E0W60_00725, E0W60_12890, E0W60_17440, E0W60_20480.
16) 3-Oxodecanoyl-CoA <=> Octanoyl-CoA + Acetyl-CoA. Octanoyl-CoA + Acetyl-CoA <=> CoA + 3-Oxodecanoyl-CoA (R03778, EC 2.3.1.16). Catalysed by acetyl-CoA acyltransferase: E0W60_12895, E0W60_19160.
17) Octanoyl-CoA <=> trans-Oct-2-enoyl-CoA. Octanoyl-CoA + FAD <=> trans-Oct-2-enoyl-CoA + FADH2 (R03777, EC 1.3.8.7, 1.3.8.8). Catalysed by acyl-CoA dehydrogenase: E0W60_00865, E0W60_00910, E0W60_06110, E0W60_08375, E0W60_08455, E0W60_10020, E0W60_15675, E0W60_17880, E0W60_21740, E0W60_22310, E0W60_30495, E0W60_30545, E0W60_34955; long-chain-acyl-CoA dehydrogenase: E0W60_07915, E0W60_08435.
18) trans-Oct-2-enoyl-CoA <=> (S)-3-Hydroxyoctanoyl-CoA. (S)-3-Hydroxyoctanoyl-CoA <=> trans-Oct-2-enoyl-CoA + H2O (R04746, EC 4.2.1.17). Catalysed by enoyl-CoA hydratase: E0W60_25590.
19) (S)-3-Hydroxyoctanoyl-CoA <=> 3-Oxooctanoyl-CoA. (S)-3-Hydroxyoctanoyl-CoA + NAD+ <=> 3-Oxooctanoyl-CoA + NADH + H+ (R04745, EC 1.1.1.35). Catalysed by 3-hydroxyacyl-CoA dehydrogenase: E0W60_00725, E0W60_12890, E0W60_17440, E0W60_20480.
20) 3-Oxooctanoyl-CoA <=> Hexanoyl-CoA + Acetyl-CoA. Hexanoyl-CoA + Acetyl-CoA <=> CoA + 3-Oxooctanoyl-CoA (R04747, EC 2.3.1.16). Catalysed by acetyl-CoA acyltransferase: E0W60_12895, E0W60_19160.
21) Hexanoyl-CoA <=> trans-Hex-2-enoyl-CoA. Hexanoyl-CoA + FAD <=> trans-Hex-2-enoyl-CoA + FADH2 (R04751, EC 1.3.8.1, 1.3.8.7, 1.3.8.8). Catalysed by butyryl-CoA dehydrogenase: E0W60_11460; acyl-CoA dehydrogenase: E0W60_00865, E0W60_00910, E0W60_06110, E0W60_08375, E0W60_08455, E0W60_10020, E0W60_15675, E0W60_17880, E0W60_21740, E0W60_22310, E0W60_30495, E0W60_30545, E0W60_34955; long-chain-acyl-CoA dehydrogenase: E0W60_07915, E0W60_08435.
22) trans-Hex-2-enoyl-CoA <=> (S)-Hydroxyhexanoyl-CoA. (S)-Hydroxyhexanoyl-CoA <=> trans-Hex-2-enoyl-CoA + H2O (R04749, EC 4.2.1.17). Catalysed by enoyl-CoA hydratase: E0W60_25590.
23) (S)-Hydroxyhexanoyl-CoA <=> 3-Oxohexanoyl-CoA. (S)-Hydroxyhexanoyl-CoA + NAD+ <=> 3-Oxohexanoyl-CoA + NADH + H+ (R04748, EC 1.1.1.35). Catalysed by 3-hydroxyacyl-CoA dehydrogenase: E0W60_00725, E0W60_12890, E0W60_17440, E0W60_20480.
24) 3-Oxohexanoyl-CoA <=> Butanoyl-CoA + Acetyl-CoA. Acetyl-CoA + Butanoyl-CoA <=> CoA + 3-Oxohexanoyl-CoA (R01177, EC 2.3.1.16, 2.3.1.9). Catalysed by acetyl-CoA C-acetyltransferase: E0W60_00925, E0W60_02585, E0W60_07510, E0W60_08255, E0W60_08285, E0W60_08725, E0W60_11450, E0W60_17130, E0W60_17155, E0W60_17450, E0W60_19470, E0W60_19505, E0W60_20420, E0W60_31655, E0W60_32115; acetyl-CoA acyltransferase: E0W60_12895, E0W60_19160.
25) Butanoyl-CoA <=> Crotonoyl-CoA. Butanoyl-CoA + FAD <=> FADH2 + Crotonoyl-CoA (R01175, EC 1.3.8.1, 1.3.8.7). Catalysed by butyryl-CoA dehydrogenase: E0W60_11460; acyl-CoA dehydrogenase: E0W60_00865, E0W60_00910, E0W60_06110, E0W60_08375, E0W60_08455, E0W60_10020, E0W60_15675, E0W60_17880, E0W60_21740, E0W60_22310, E0W60_30495, E0W60_30545, E0W60_34955.
26) Crotonoyl-CoA <=> (S)-3-Hydroxybutanoyl-CoA. (S)-3-Hydroxybutanoyl-CoA <=> Crotonoyl-CoA + H2O (R03026, EC 4.2.1.150, 4.2.1.17). Catalysed by enoyl-CoA hydratase: E0W60_25590; short-chain-enoyl-CoA hydratase: E0W60_05820, E0W60_19290, E0W60_19475, E0W60_25115.
27) (S)-3-Hydroxybutanoyl-CoA <=> Acetoacetyl-CoA. (S)-3-Hydroxybutanoyl-CoA + NAD+ <=> Acetoacetyl-CoA + NADH + H+ (R01975, EC 1.1.1.35). Catalysed by 3-hydroxyacyl-CoA dehydrogenase: E0W60_00725, E0W60_12890, E0W60_17440, E0W60_20480.
28) Acetoacetyl-CoA <=> Acetyl-CoA. 2 Acetyl-CoA <=> CoA + Acetoacetyl-CoA (R00238, EC 2.3.1.16, 2.3.1.9). Catalysed by acetyl-CoA C-acetyltransferase: E0W60_00925, E0W60_02585, E0W60_07510, E0W60_08255, E0W60_08285, E0W60_08725, E0W60_11450, E0W60_17130, E0W60_17155, E0W60_17450, E0W60_19470, E0W60_19505, E0W60_20420, E0W60_31655, E0W60_32115; acetyl-CoA acyltransferase: E0W60_12895, E0W60_19160.

## Citrate cycle (TCA cycle, Krebs cycle) (module M00009, complete in this genome)
1) Acetyl-CoA + Oxaloacetate <=> Citrate. Citrate + CoA <=> Acetyl-CoA + H2O + Oxaloacetate (R00351, EC 2.3.3.1, 2.3.3.5). Catalysed by citrate synthase: E0W60_07695, E0W60_19740, gltA (E0W60_22465), E0W60_34560, E0W60_34585; 2-methylcitrate synthase: E0W60_19235, E0W60_22510.
2) Citrate <=> Isocitrate. Citrate <=> cis-Aconitate + H2O (R01325, EC 4.2.1.3). Catalysed by aconitate hydratase: acnA (E0W60_22520); aconitate hydratase 2 / 2-methylisocitrate dehydratase: acnB (E0W60_07870). Then: Isocitrate <=> cis-Aconitate + H2O (R01900, EC 4.2.1.3). Catalysed by aconitate hydratase: acnA; aconitate hydratase 2 / 2-methylisocitrate dehydratase: acnB. Alternatively: Citrate <=> Isocitrate (R01324, EC 4.2.1.3). Catalysed by aconitate hydratase: acnA; aconitate hydratase 2 / 2-methylisocitrate dehydratase: acnB.
3) Isocitrate <=> 2-Oxoglutarate. Isocitrate + NADP+ <=> Oxalosuccinate + NADPH + H+ (R01899, EC 1.1.1.42). Catalysed by isocitrate dehydrogenase: E0W60_03255, E0W60_24350. Then: Oxalosuccinate <=> 2-Oxoglutarate + CO2 (R00268, EC 1.1.1.42). Catalysed by isocitrate dehydrogenase: E0W60_03255, E0W60_24350. Alternatively: Isocitrate + NADP+ <=> 2-Oxoglutarate + CO2 + NADPH + H+ (R00267, EC 1.1.1.42). Catalysed by isocitrate dehydrogenase: E0W60_03255, E0W60_24350. Alternatively: Isocitrate + NAD+ <=> 2-Oxoglutarate + CO2 + NADH + H+ (R00709, EC 1.1.1.41). Catalysed by isocitrate dehydrogenase (NAD+): E0W60_18425.
4) 2-Oxoglutarate + Enzyme N6-(lipoyl)lysine => [Dihydrolipoyllysine-residue succinyltransferase] S-succinyldihydrolipoyllysine. 2-Oxoglutarate + Thiamin diphosphate <=> 3-Carboxy-1-hydroxypropyl-ThPP + CO2 (R00621, EC 1.2.4.2). Catalysed by 2-oxoglutarate dehydrogenase E1 component: E0W60_21115. Then: 3-Carboxy-1-hydroxypropyl-ThPP + Enzyme N6-(lipoyl)lysine <=> [Dihydrolipoyllysine-residue succinyltransferase] S-succinyldihydrolipoyllysine + Thiamin diphosphate (R03316, EC 1.2.4.2). Catalysed by 2-oxoglutarate dehydrogenase E1 component: E0W60_21115. Alternatively: 2-Oxoglutarate + Enzyme N6-(lipoyl)lysine <=> [Dihydrolipoyllysine-residue succinyltransferase] S-succinyldihydrolipoyllysine + CO2 (R01700, EC 1.2.4.2). Catalysed by 2-oxoglutarate dehydrogenase E1 component: E0W60_21115.
5) [Dihydrolipoyllysine-residue succinyltransferase] S-succinyldihydrolipoyllysine => Succinyl-CoA + Enzyme N6-(dihydrolipoyl)lysine. Succinyl-CoA + Enzyme N6-(dihydrolipoyl)lysine <=> CoA + [Dihydrolipoyllysine-residue succinyltransferase] S-succinyldihydrolipoyllysine (R02570, EC 2.3.1.61). Catalysed by 2-oxoglutarate dehydrogenase E2 component (dihydrolipoamide succinyltransferase): odhB (E0W60_21110).
6) Enzyme N6-(dihydrolipoyl)lysine <=> Enzyme N6-(lipoyl)lysine. Enzyme N6-(dihydrolipoyl)lysine + NAD+ <=> Enzyme N6-(lipoyl)lysine + NADH + H+ (R07618, EC 1.8.1.4). Catalysed by dihydrolipoyl dehydrogenase: E0W60_10405, lpdA (E0W60_16855), lpdA (E0W60_21105), lpdA (E0W60_31765), lpdA (E0W60_32085).
7) Succinyl-CoA <=> Succinate. ATP + Succinate + CoA <=> ADP + Orthophosphate + Succinyl-CoA (R00405, EC 6.2.1.5). Catalysed by succinyl-CoA synthetase alpha subunit: sucD (E0W60_13355); succinyl-CoA synthetase beta subunit: E0W60_13350. Alternatively: Succinyl-CoA + Acetate <=> Acetyl-CoA + Succinate (R10343, EC 2.8.3.18). Catalysed by succinyl-CoA:acetate CoA-transferase: E0W60_16765.
8) Succinate <=> Fumarate. Quinone + Succinate <=> Hydroquinone + Fumarate (R02164, EC 1.3.5.1). Catalysed by succinate dehydrogenase flavoprotein subunit: E0W60_18330, E0W60_22480; succinate dehydrogenase iron-sulfur subunit: E0W60_18325, E0W60_22475; succinate dehydrogenase cytochrome b subunit: sdhC (E0W60_18340), sdhC (E0W60_22490); succinate dehydrogenase membrane anchor subunit: sdhD (E0W60_18335), sdhD (E0W60_22485); succinate dehydrogenase iron-sulfur subunit: E0W60_35450.
9) Fumarate <=> (S)-Malate. (S)-Malate <=> Fumarate + H2O (R01082, EC 4.2.1.2). Catalysed by fumarate hydratase, class I: E0W60_03815, E0W60_21980; fumarate hydratase, class II: fumC (E0W60_06565), E0W60_20360.
10) (S)-Malate <=> Oxaloacetate. (S)-Malate + NAD+ <=> Oxaloacetate + NADH + H+ (R00342, EC 1.1.1.37). Catalysed by malate dehydrogenase: E0W60_22500.

## Catechol meta-cleavage, catechol => acetyl-CoA / 4-methylcatechol => propanoyl-CoA (module M00569, complete in this genome)
1) Catechol <=> 2-Hydroxymuconate semialdehyde. Catechol + Oxygen <=> 2-Hydroxymuconate semialdehyde (R00816, EC 1.13.11.2). Catalysed by catechol 2,3-dioxygenase: E0W60_07765.
2) 2-Hydroxymuconate semialdehyde <=> 2-Hydroxymuconate. 2-Hydroxymuconate semialdehyde + NAD+ + H2O <=> 2-Hydroxymuconate + NADH + H+ (R02762, EC 1.2.1.85). Catalysed by aminomuconate-semialdehyde/2-hydroxymuconate-6-semialdehyde dehydrogenase: E0W60_03770, E0W60_07770.
3) 2-Hydroxymuconate <=> gamma-Oxalocrotonate (R03966, EC 5.3.2.6). Catalysed by 4-oxalocrotonate tautomerase: E0W60_07785, E0W60_23035, E0W60_25000.
4) gamma-Oxalocrotonate <=> 2-Hydroxy-2,4-pentadienoate. gamma-Oxalocrotonate <=> 2-Hydroxy-2,4-pentadienoate + CO2 (R02602, EC 4.1.1.77). Catalysed by 2-oxo-3-hexenedioate decarboxylase: E0W60_03750, dmpH (E0W60_07780).
5) 2-Hydroxy-2,4-pentadienoate <=> 4-Hydroxy-2-oxopentanoate. 2-Hydroxy-2,4-pentadienoate + H2O <=> 4-Hydroxy-2-oxopentanoate (R02601, EC 4.2.1.80). Catalysed by 2-keto-4-pentenoate hydratase: mhpD (E0W60_03765), mhpD (E0W60_07665), E0W60_09985; 2-oxopent-4-enoate/cis-2-oxohex-4-enoate hydratase: dmpE (E0W60_07775), dmpE (E0W60_08025).
6) 4-Hydroxy-2-oxopentanoate <=> Pyruvate + Acetaldehyde. Acetaldehyde + Pyruvate <=> 4-Hydroxy-2-oxopentanoate (R00750, EC 4.1.3.39). Catalysed by 4-hydroxy 2-oxovalerate aldolase: dmpG (E0W60_03755), dmpG (E0W60_07650), dmpG (E0W60_07795); 4-hydroxy-2-oxovalerate/4-hydroxy-2-oxohexanoate aldolase: dmpG (E0W60_08015).
7) Acetaldehyde <=> Acetyl-CoA. Acetaldehyde + CoA + NAD+ <=> Acetyl-CoA + NADH + H+ (R00228, EC 1.2.1.10). Catalysed by acetaldehyde dehydrogenase: E0W60_03760, E0W60_07655, E0W60_07790; acetaldehyde/propanal dehydrogenase: E0W60_08020.
8) New starting compound: 4-Methylcatechol <=> 2-Hydroxy-5-methyl-cis,cis-muconic semialdehyde. 4-Methylcatechol + Oxygen <=> 2-Hydroxy-5-methyl-cis,cis-muconic semialdehyde (R05295, EC 1.13.11.2). Catalysed by catechol 2,3-dioxygenase: E0W60_07765.
9) 2-Hydroxy-5-methyl-cis,cis-muconic semialdehyde <=> 2-Hydroxy-5-methyl-cis,cis-muconate. 2-Hydroxy-5-methyl-cis,cis-muconic semialdehyde + NAD+ + H2O <=> 2-Hydroxy-5-methyl-cis,cis-muconate + NADH + H+ (R05353, EC 1.2.1.85). Catalysed by aminomuconate-semialdehyde/2-hydroxymuconate-6-semialdehyde dehydrogenase: E0W60_03770, E0W60_07770.
10) 2-Hydroxy-5-methyl-cis,cis-muconate <=> 2-Oxo-5-methyl-cis-muconate (R05389, EC 5.3.2.6). Catalysed by 4-oxalocrotonate tautomerase: E0W60_07785, E0W60_23035, E0W60_25000.
11) 2-Oxo-5-methyl-cis-muconate <=> 2-Hydroxy-cis-hex-2,4-dienoate. 2-Oxo-5-methyl-cis-muconate <=> 2-Hydroxy-cis-hex-2,4-dienoate + CO2 (R05374, EC 4.1.1.77). Catalysed by 2-oxo-3-hexenedioate decarboxylase: E0W60_03750, dmpH.
12) 2-Hydroxy-cis-hex-2,4-dienoate <=> 4-Hydroxy-2-oxohexanoic acid. 2-Hydroxy-cis-hex-2,4-dienoate + H2O <=> 4-Hydroxy-2-oxohexanoic acid (R05864, EC 4.2.1.132). Catalysed by 2-oxopent-4-enoate/cis-2-oxohex-4-enoate hydratase: dmpE.
13) 4-Hydroxy-2-oxohexanoic acid <=> Pyruvate + Propanal. Propanal + Pyruvate <=> 4-Hydroxy-2-oxohexanoic acid (R05298, EC 4.1.3.43). Catalysed by 4-hydroxy-2-oxovalerate/4-hydroxy-2-oxohexanoate aldolase: dmpG.
14) Propanal <=> Propanoyl-CoA. Propanal + NAD+ + CoA <=> Propanoyl-CoA + NADH + H+ (R09097, EC 1.2.1.87). Catalysed by acetaldehyde/propanal dehydrogenase: E0W60_08020.

## Reductive pentose phosphate cycle (Calvin cycle) (module M00165, complete in this genome)
1) CO2 + D-Ribulose 1,5-bisphosphate <=> 3-Phospho-D-glycerate. D-Ribulose 1,5-bisphosphate + CO2 + H2O <=> 2 3-Phospho-D-glycerate (R00024, EC 4.1.1.39). Catalysed by ribulose-bisphosphate carboxylase large chain: E0W60_01270; ribulose-bisphosphate carboxylase small chain: E0W60_01265.
2) 3-Phospho-D-glycerate <=> 3-Phospho-D-glyceroyl phosphate. ATP + 3-Phospho-D-glycerate <=> ADP + 3-Phospho-D-glyceroyl phosphate (R01512, EC 2.7.2.3). Catalysed by phosphoglycerate kinase: E0W60_01220, E0W60_13450.
3) 3-Phospho-D-glyceroyl phosphate <=> D-Glyceraldehyde 3-phosphate. D-Glyceraldehyde 3-phosphate + Orthophosphate + NAD+ <=> 3-Phospho-D-glyceroyl phosphate + NADH + H+ (R01061, EC 1.2.1.12). Catalysed by glyceraldehyde 3-phosphate dehydrogenase (phosphorylating): gap (E0W60_01225), gap (E0W60_24815).
4) D-Glyceraldehyde 3-phosphate <=> Glycerone phosphate (R01015, EC 5.3.1.1). Catalysed by triosephosphate isomerase (TIM): E0W60_15455.
5) D-Glyceraldehyde 3-phosphate + Glycerone phosphate <=> D-Fructose 1,6-bisphosphate. D-Fructose 1,6-bisphosphate <=> Glycerone phosphate + D-Glyceraldehyde 3-phosphate (R01068, EC 4.1.2.13). Catalysed by fructose-bisphosphate aldolase, class I: E0W60_01205; fructose-bisphosphate aldolase, class II: E0W60_01215, E0W60_13460.
6) D-Fructose 1,6-bisphosphate <=> D-Fructose 6-phosphate. D-Fructose 1,6-bisphosphate + H2O <=> D-Fructose 6-phosphate + Orthophosphate (R00762, EC 3.1.3.11). Catalysed by fructose-1,6-bisphosphatase I / sedoheptulose-1,7-bisphosphatase: E0W60_01245; fructose-1,6-bisphosphatase I: E0W60_15215.
7) D-Fructose 6-phosphate + D-Glyceraldehyde 3-phosphate <=> D-Erythrose 4-phosphate + D-Xylulose 5-phosphate (R01067, EC 2.2.1.1). Catalysed by transketolase: tkt (E0W60_01235), E0W60_09345, E0W60_09350, tkt (E0W60_24820), E0W60_31715, E0W60_31720.
8) D-Erythrose 4-phosphate + Glycerone phosphate <=> Sedoheptulose 1,7-bisphosphate. Sedoheptulose 1,7-bisphosphate <=> Glycerone phosphate + D-Erythrose 4-phosphate (R01829, EC 4.1.2.13). Catalysed by fructose-bisphosphate aldolase, class I: E0W60_01205; fructose-bisphosphate aldolase, class II: E0W60_01215, E0W60_13460.
9) From the product of step 7: D-Erythrose 4-phosphate + D-Fructose 6-phosphate <=> Sedoheptulose 7-phosphate + D-Glyceraldehyde 3-phosphate. Sedoheptulose 7-phosphate + D-Glyceraldehyde 3-phosphate <=> D-Erythrose 4-phosphate + D-Fructose 6-phosphate (R08575, EC 2.2.1.2). Catalysed by transaldolase: tal (E0W60_21220).
10) From the product of step 8: Sedoheptulose 1,7-bisphosphate <=> Sedoheptulose 7-phosphate. Sedoheptulose 1,7-bisphosphate + H2O <=> Sedoheptulose 7-phosphate + Orthophosphate (R01845, EC 3.1.3.11, 3.1.3.37). Catalysed by fructose-1,6-bisphosphatase I / sedoheptulose-1,7-bisphosphatase: E0W60_01245.
11) Sedoheptulose 7-phosphate + D-Glyceraldehyde 3-phosphate <=> D-Ribose 5-phosphate + D-Xylulose 5-phosphate (R01641, EC 2.2.1.1). Catalysed by transketolase: tkt, E0W60_09345, E0W60_09350, E0W60_31715, E0W60_31720.
12) D-Ribose 5-phosphate <=> D-Ribulose 5-phosphate (R01056, EC 5.3.1.6). Catalysed by ribose 5-phosphate isomerase A: rpiA (E0W60_21215).
13) From the product of step 11: D-Xylulose 5-phosphate <=> D-Ribulose 5-phosphate. D-Ribulose 5-phosphate <=> D-Xylulose 5-phosphate (R01529, EC 5.1.3.1). Catalysed by ribulose-phosphate 3-epimerase: E0W60_01250, E0W60_25640.
